# Sesquiterpenoid and triterpenoid biosynthesis - Bradyrhizobium sp. 62B
KEGG pathway bray00909
Organism: Bradyrhizobium sp. 62B (Prokaryotes > Bacteria > Alphaproteobacteria > Bradyrhizobium)
Derived from the reference map by orthology, which does not show that the pathway is active here.
Only part of this genome's gene assignments is listed here.
Class: Metabolism > Metabolism of terpenoids and polyketides

Reactions
- Squalene <=> Diploptene (R07322, EC 5.4.99.17). Catalysed by squalene-hopene/tetraprenyl-beta-curcumene cyclase: shc (ML401_10330).
- Squalene => Diplopterol. Squalene + H2O <=> Diplopterol (R07323, EC 4.2.1.129). Catalysed by squalene-hopene/tetraprenyl-beta-curcumene cyclase: shc.
